Nucleotide salvage pathway in Escherichia coli 99 0713
Subsystem of AGORA2 Escherichia coli 99 0713, a genome-scale metabolic model of Escherichia coli 99 0713, version 2.01. It holds 4 reactions and 6 genes.

1. Adenine Phosphoribosyltransferase, EC 2.4.2.7, 2.4.2.8
   Adenine + 5-Phospho-alpha-D-ribose 1-diphosphate -> AMP + Diphosphate  (cytosol)
   Genes: BE07_RS20360 or WP_001301904.1
   Rhea 16612; KEGG R00190; MetaNetX MNXR95482

2. Guanine Phosphoribosyltransferase, EC 2.4.2.22, 2.4.2.7, 2.4.2.8
   Guanine + 5-Phospho-alpha-D-ribose 1-diphosphate -> GMP + Diphosphate  (cytosol)
   Genes: BE07_RS22375 or BE07_RS21710
   Rhea 25427; KEGG R01229; MetaNetX MNXR100409

3. Hypoxanthine Phosphoribosyltransferase (Hypoxanthine), EC 2.4.2.8
   Hypoxanthine + 5-Phospho-alpha-D-ribose 1-diphosphate -> IMP + Diphosphate  (cytosol)
   Genes: BE07_RS22375
   Rhea 17976; KEGG R01132; MetaNetX MNXR100752

4. uracil phosphoribosyltransferase, EC 2.4.2.9
   5-Phospho-alpha-D-ribose 1-diphosphate + uracil -> Diphosphate + UMP  (cytosol)
   Genes: (BE07_RS09095 or WP_001295473.1) and unknown gene
   KEGG R00966; MetaNetX MNXR105142